De Novo Triacylglycerol Biosynthesis TG(i-24:0/17:0/i-12:0) (SMP0108071, PW109112)

Organism: Rattus norvegicus
Category: Metabolic

Description
A triglyceride (TG, triacylglycerol, TAG, or triacylglyceride) is an ester derived from glycerol and three fatty acids. Triglycerides are the main constituents of body fat in humans and other animals, as well as vegetable fat. They are also present in the blood to enable the bidirectional transference of adipose fat and blood glucose from the liver, and are a major component of human skin oils (Wikipedia). De novo biosynthesis of triglycerides is also known as the phosphatidic acid pathway, and it is mainly associated with the liver and adipose tissue. All membrane-localized enzymes are coloured dark green in the image. First, dihydroxyacetone phosphate (or glycerone phosphate) from glycolysis is used by the cytosolic enzyme glycerol-3-phosphate dehydrogenase [NAD(+)] to synthesize sn-glycerol 3-phosphate. Second, the mitochondrial outer membrane enzyme glycerol-3-phosphate acyltransferase esterifies an acyl-group to the sn-1 position of sn-glycerol 3-phosphate to form 1-acyl-sn-glycerol 3-phosphate (lysophosphatidic acid or LPA). The next three steps are localized to the endoplasmic reticulum membrane. The enzyme 1-acyl-sn-glycerol-3-phosphate acyltransferase converts LPA into phosphatidic acid (1,2-diacyl-sn-glycerol 3-phosphate) by esterifying an acyl-group to the sn-2 position of the glycerol backbone. Next, magnesium-dependent phosphatidate phosphatase catalyzes the conversion of phosphatidic acid into diacylglycerol. Last, the enzyme diacylglycerol O-acyltransferase synthesizes triacylglycerol from diacylglycerol and a fatty acyl-CoA.

Steps
1. NADH + Dihydroxyacetone phosphate + Hydrogen Ion => NAD + Glycerol 3-phosphate; enzyme: Glycerol-3-phosphate dehydrogenase [NAD(+)], cytoplasmic (Gpd1l)
2. Isotetracosanoyl-CoA + Glycerol 3-phosphate => Coenzyme A + LPA(i-24:0/0:0); enzyme: Glycerol-3-phosphate acyltransferase 2, mitochondrial (Gpat2)
3. Transport: LPA(i-24:0/0:0) [Mitochondrial Outer Membrane] => LPA(i-24:0/0:0) [Endoplasmic Reticulum Membrane]
4. Heptadecanoyl-CoA + LPA(i-24:0/0:0) => Coenzyme A + PA(i-24:0/17:0); enzyme: 1-acylglycerol-3-phosphate O-acyltransferase 1
5. PA(i-24:0/17:0) + Water => DG(i-24:0/17:0/0:0) + Phosphate; enzyme: Lipin 2
6. DG(i-24:0/17:0/0:0) + Isododecanoyl-CoA => Coenzyme A + TG(i-24:0/17:0/i-12:0); enzyme: Diacylglycerol O-acyltransferase (Dgat1)

Linked pathways
Glycolysis via Dihydroxyacetone phosphate

Proteins
Glycerol-3-phosphate dehydrogenase [NAD(+)] (Gpd1l, D3ZAP9); Glycerol-3-phosphate acyltransferase 2, mitochondrial (Gpat2, D3ZI76); 1-acylglycerol-3-phosphate O-acyltransferase 1; Lipin 2; Diacylglycerol O-acyltransferase 1 (Dgat1, Q9ERM3)

Metabolites
Coenzyme A; DG(i-24:0/17:0/0:0); Dihydroxyacetone phosphate; Glycerol 3-phosphate; Heptadecanoyl-CoA; Hydrogen Ion; Isododecanoyl-CoA; Isotetracosanoyl-CoA; LPA(i-24:0/0:0); NAD; NADH; PA(i-24:0/17:0); Phosphate; TG(i-24:0/17:0/i-12:0); Water